One subsystem of Psychrobacter_sp__S18_bc14__testmultiplegenomes_RAST_fbamodel_SEED_model (TheMEMOLab/SalmonMicrobialGenomeAtlas_SMGA), a genome-scale metabolic model of Psychrobacter sp.: 15 reactions and 28 genes.
The model file names no subsystems; reactions are grouped by the subsystem or pathway that their identifiers have in BiGG, VMH, KEGG or MetaCyc, so a group may be only a fragment of its pathway.

reaction | equation | compartment | EC | gene rule | PMID
NADPH:NAD+ oxidoreductase (B-specific) | NAD + NADPH → NADH + NADP | cytosol_0 | 1.6.1.1, 1.6.1.2, 1.6.1.3 | Psychrobacter_sp._S18_bc14__testmultiplegenomes.RAST.CDS.3197 or (Psychrobacter_sp._S18_bc14__testmultiplegenomes.RAST.CDS.1017 or Psychrobacter_sp._S18_bc14__testmultiplegenomes.RAST.CDS.1018) or (Psychrobacter_sp._S18_bc14__testmultiplegenomes.RAST.CDS.3196 or Psychrobacter_sp._S18_bc14__testmultiplegenomes.RAST.CDS.3195) or (Psychrobacter_sp._S18_bc14__testmultiplegenomes.RAST.CDS.3199 or Psychrobacter_sp._S18_bc14__testmultiplegenomes.RAST.CDS.3198) | -
ATP:NAD+ 2'-phosphotransferase | ATP + NAD ⇌ NADP + ADP + H+ | cytosol_0 | 2.7.1.23 | Psychrobacter_sp._S18_bc14__testmultiplegenomes.RAST.CDS.1228 or Psychrobacter_sp._S18_bc14__testmultiplegenomes.RAST.CDS.1229 | -
NAD+ phosphohydrolase | H2O + NAD → AMP + 2 H+ + Nicotinamide ribonucleotide | cytosol_0 | 3.6.1.22, 3.6.1.9 | Psychrobacter_sp._S18_bc14__testmultiplegenomes.RAST.CDS.173 or Psychrobacter_sp._S18_bc14__testmultiplegenomes.RAST.CDS.172 | -
Nicotinamide ribonucleotide phosphohydrolase | H2O + Nicotinamide ribonucleotide → Phosphate + N-Ribosylnicotinamide | cytosol_0 | 3.1.3.5 | Psychrobacter_sp._S18_bc14__testmultiplegenomes.RAST.CDS.2003 or Psychrobacter_sp._S18_bc14__testmultiplegenomes.RAST.CDS.1387 | -
ATP:N-ribosylnicotinamide 5'-phosphotransferase | ATP + N-Ribosylnicotinamide → ADP + H+ + Nicotinamide ribonucleotide | cytosol_0 | 2.7.1.22 | Psychrobacter_sp._S18_bc14__testmultiplegenomes.RAST.CDS.528 or Psychrobacter_sp._S18_bc14__testmultiplegenomes.RAST.CDS.1734 | -
nicotinamide D ribonucleotide diphosphate phospho alpha D ribosyltransferase | PPi + Nicotinamide ribonucleotide ⇌ PRPP + Nicotinamide | cytosol_0 | 2.4.2.12 | Psychrobacter_sp._S18_bc14__testmultiplegenomes.RAST.CDS.1936 | -
Nicotinate nucleotide pyrophosphate phosphoribosyltransferase carboxylating | H+ + PRPP + Quinolinate → CO2 + PPi + Nicotinate ribonucleotide | cytosol_0 | 2.4.2.19 | Psychrobacter_sp._S18_bc14__testmultiplegenomes.RAST.CDS.3287 | -
Nicotinate D-ribonucleotide phosphohydrolase | H2O + Nicotinate ribonucleotide → Phosphate + Nicotinate D-ribonucleoside | cytosol_0 | 3.1.3.5 | Psychrobacter_sp._S18_bc14__testmultiplegenomes.RAST.CDS.1387 or Psychrobacter_sp._S18_bc14__testmultiplegenomes.RAST.CDS.2003 or (Psychrobacter_sp._S18_bc14__testmultiplegenomes.RAST.CDS.2624 or Psychrobacter_sp._S18_bc14__testmultiplegenomes.RAST.CDS.2623) | -
ATP:nicotinamide-nucleotide adenylyltransferase | ATP + Nicotinate ribonucleotide ⇌ PPi + Deamido-NAD | cytosol_0 | 2.7.7.1, 2.7.7.18 | Psychrobacter_sp._S18_bc14__testmultiplegenomes.RAST.CDS.2691 | -
deamido NAD plus ammonia ligase AMP forming | ATP + NH3 + Deamido-NAD → NAD + PPi + AMP + 2 H+ | cytosol_0 | 6.3.1.5, 6.3.5.1 | Psychrobacter_sp._S18_bc14__testmultiplegenomes.RAST.CDS.2800 | -
Nicotinate D ribonucleotide diphosphate phosphoribosyltransferase | PPi + Nicotinate ribonucleotide ⇌ PRPP + Niacin | cytosol_0 | 2.4.2.11 | Psychrobacter_sp._S18_bc14__testmultiplegenomes.RAST.CDS.927 or Psychrobacter_sp._S18_bc14__testmultiplegenomes.RAST.CDS.926 | -
nicotinic acid mononucleotide pyrophosphorylase | H2O + ATP + PRPP + Niacin → ADP + Phosphate + PPi + H+ + Nicotinate ribonucleotide | cytosol_0 | 2.4.2.11, 6.3.4.21 | Psychrobacter_sp._S18_bc14__testmultiplegenomes.RAST.CDS.926 or Psychrobacter_sp._S18_bc14__testmultiplegenomes.RAST.CDS.927 | -
ATP:nicotinamide-nucleotide adenylyltransferase | ATP + Nicotinamide ribonucleotide → NAD + PPi | cytosol_0 | 2.7.7.1, 2.7.7.18 | Psychrobacter_sp._S18_bc14__testmultiplegenomes.RAST.CDS.1734 or Psychrobacter_sp._S18_bc14__testmultiplegenomes.RAST.CDS.1935 or Psychrobacter_sp._S18_bc14__testmultiplegenomes.RAST.CDS.2691 | -
L aspartate oxygen oxidoreductase | O2 + L-Aspartate → H2O2 + H+ + Iminoaspartate | cytosol_0 | 1.4.3.16 | Psychrobacter_sp._S18_bc14__testmultiplegenomes.RAST.CDS.3283 or Psychrobacter_sp._S18_bc14__testmultiplegenomes.RAST.CDS.3282 | -
glycerone phosphate iminosuccinate alkyltransferase cyclizing | Glycerone-phosphate + Iminoaspartate → 2 H2O + Phosphate + Quinolinate | cytosol_0 | 2.5.1.72 | Psychrobacter_sp._S18_bc14__testmultiplegenomes.RAST.CDS.3284 or Psychrobacter_sp._S18_bc14__testmultiplegenomes.RAST.CDS.3285 | -

Genes: Psychrobacter_sp._S18_bc14__testmultiplegenomes.RAST.CDS.3197, Psychrobacter_sp._S18_bc14__testmultiplegenomes.RAST.CDS.1017, Psychrobacter_sp._S18_bc14__testmultiplegenomes.RAST.CDS.1018, Psychrobacter_sp._S18_bc14__testmultiplegenomes.RAST.CDS.3196, Psychrobacter_sp._S18_bc14__testmultiplegenomes.RAST.CDS.3195, Psychrobacter_sp._S18_bc14__testmultiplegenomes.RAST.CDS.3199, Psychrobacter_sp._S18_bc14__testmultiplegenomes.RAST.CDS.3198, Psychrobacter_sp._S18_bc14__testmultiplegenomes.RAST.CDS.1228, Psychrobacter_sp._S18_bc14__testmultiplegenomes.RAST.CDS.1229, Psychrobacter_sp._S18_bc14__testmultiplegenomes.RAST.CDS.3284, Psychrobacter_sp._S18_bc14__testmultiplegenomes.RAST.CDS.3285, Psychrobacter_sp._S18_bc14__testmultiplegenomes.RAST.CDS.1387, Psychrobacter_sp._S18_bc14__testmultiplegenomes.RAST.CDS.2003, Psychrobacter_sp._S18_bc14__testmultiplegenomes.RAST.CDS.2624, Psychrobacter_sp._S18_bc14__testmultiplegenomes.RAST.CDS.2623, Psychrobacter_sp._S18_bc14__testmultiplegenomes.RAST.CDS.3287, Psychrobacter_sp._S18_bc14__testmultiplegenomes.RAST.CDS.1936, Psychrobacter_sp._S18_bc14__testmultiplegenomes.RAST.CDS.2691, Psychrobacter_sp._S18_bc14__testmultiplegenomes.RAST.CDS.1734, Psychrobacter_sp._S18_bc14__testmultiplegenomes.RAST.CDS.1935, Psychrobacter_sp._S18_bc14__testmultiplegenomes.RAST.CDS.926, Psychrobacter_sp._S18_bc14__testmultiplegenomes.RAST.CDS.927, Psychrobacter_sp._S18_bc14__testmultiplegenomes.RAST.CDS.173, Psychrobacter_sp._S18_bc14__testmultiplegenomes.RAST.CDS.172, Psychrobacter_sp._S18_bc14__testmultiplegenomes.RAST.CDS.528, Psychrobacter_sp._S18_bc14__testmultiplegenomes.RAST.CDS.3283, Psychrobacter_sp._S18_bc14__testmultiplegenomes.RAST.CDS.3282, Psychrobacter_sp._S18_bc14__testmultiplegenomes.RAST.CDS.2800

Subsystem: Nicotinate and nicotinamide metabolism